Path2Models BMID000000142312: Arginine and proline metabolism
Organism: Chlamydia trachomatis L2b/CV204
1 reaction and 1 gene.
The model assigns no subsystems; reactions are grouped by the KEGG pathway of their KEGG reaction, so a group may be only a fragment of its pathway. Arrows are two-way because the pipeline did not curate directions.

1. L-arginine carboxy-lyase (agmatine-forming) (MNXR778_i), EC 4.1.1.19
   H(+) + L-argininium(1+) <-> CO(2) + agmatinium(2+)  (intracellular)
   Genes: MetaCyc_GJU4_394_MONOMER